One subsystem of KBase model GCF_000269985.1, a genome-scale metabolic model of Kitasatospora setae KM-6054: 3 reactions and 19 genes.
The model file names no subsystems; reactions are grouped by the subsystem or pathway that their identifiers have in BiGG, VMH, KEGG or MetaCyc, so a group may be only a fragment of its pathway.

reaction | equation | compartment | EC | gene rule | PMID
L-lysine carboxy-lyase (cadaverine-forming) | L-Lysine + H+ → CO2 + Cadaverine | cytosol | 4.1.1.18 | KSE_RS02780 and KSE_RS11070 and KSE_RS33270 | -
6-Amino-2-oxohexanoate cyclation | 2-Oxo-6-aminocaproate → H2O + H+ + delta1-Piperideine-2-carboxylate | cytosol | - | - | -
Butanoyl-CoA:(acceptor) 2,3-oxidoreductase | NADH + H+ + Crotonyl-CoA → NAD + Butyryl-CoA | cytosol | 1.3.1.44, 1.3.8.1 | (KSE_RS32590 and KSE_RS03275 and KSE_RS13565) or (KSE_RS31875 and KSE_RS04360 and KSE_RS09285 and KSE_RS29410 and KSE_RS08940 and KSE_RS35770 and KSE_RS13485 and KSE_RS17370 and KSE_RS26980 and KSE_RS10290 and KSE_RS36355 and KSE_RS01550 and KSE_RS32465) | -

Subsystem: Lysine degradation